Reactions with no subsystem in Salmonella enterica subsp. enterica serovar Typhimurium str. LT2
Subsystem of salmonella_fbc (bmoreau/cobrapy), a genome-scale metabolic model of Salmonella enterica subsp. enterica serovar Typhimurium str. LT2. It holds 151 reactions and 85 genes.

1. O-acetyl-L-serine sulfhydrylase (SLCYSS), EC 2.5.1.47
   Thiosulfate + O-Acetyl-L-serine → Acetate + slcys  (cytoplasm)
   Genes: cysM

2. S-sulfo-L-cysteine sulfite lyase (SCYSSL)
   2 Reduced-glutathione + slcys → Oxidized-glutathione + Sulfite + L-Cysteine + H  (cytoplasm)

3. biomass equation from http://www.biomedcentral.com/1752-0509/3/38 (biomass_iRR1083)
   0.256971 L-Proline [cytoplasm] + 0.00215 Nicotinamide-adenine-dinucleotide [cytoplasm] + 0.028567 dCTP [cytoplasm] + 0.007 Spermidine [cytoplasm] + 4e-06 Membrane phosphatidate mixture [periplasm] + 0.026137 dATP [cytoplasm] + 53.3039 H2O [cytoplasm] + 3e-06 Succinyl-CoA [cytoplasm] + 5e-05 Nicotinamide-adenine-dinucleotide--reduced [cytoplasm] + 0.017197 L-Cysteine [cytoplasm] + 0.374015 L-Aspartate [cytoplasm] + 0.166895 CTP [cytoplasm] + 0.00042 Membrane phosphatidylglycerol mixture [periplasm] + 0.311404 L-Lysine [cytoplasm] + 0.035 Putrescine [cytoplasm] + 0.317225 L-Serine [cytoplasm] + 0.026137 dTTP [cytoplasm] + 5e-05 Acetyl-CoA [cytoplasm] + 59.9643 ATP [cytoplasm] + 6e-06 Coenzyme-A [cytoplasm] + 0.049404 Membrane murein mixture [periplasm] + 0.272689 L-Asparagine [cytoplasm] + 0.003 UDPglucose [cytoplasm] + 0.13874 L-Phenylalanine [cytoplasm] + 0.087887 L-Tryptophan [cytoplasm] + 1.49896 Glycine [cytoplasm] + 1.4e-05 Membrane cardiolipin mixture [periplasm] + 0.00013 Nicotinamide-adenine-dinucleotide-phosphate [cytoplasm] + 0.284577 L-Valine [cytoplasm] + 0.104726 L-Methionine [cytoplasm] + 0.130805 L-Arginine [cytoplasm] + 0.05 5-Methyltetrahydrofolate [cytoplasm] + 0.0004 Nicotinamide-adenine-dinucleotide-phosphate--reduced [cytoplasm] + 0.040246 L-Tyrosine [cytoplasm] + 0.027476 Glycogen [cytoplasm] + 0.256058 L-Glutamate [cytoplasm] + 0.067143 L-Histidine [cytoplasm] + 1e-05 Flavin-adenine-dinucleotide-oxidized [cytoplasm] + 0.000188 Membrane 1,2-diacylglycerol mixture [periplasm] + 0.028567 dGTP [cytoplasm] + 0.349831 L-Threonine [cytoplasm] + 0.748399 L-Alanine [cytoplasm] + 0.087361 L-Isoleucine [cytoplasm] + 0.200228 L-Glutamine [cytoplasm] + 4e-06 Membrane phosphatidylserine mixture [periplasm] + 0.001 AMP [cytoplasm] + 0.206491 L-Leucine [cytoplasm] + 0.186332 GTP [cytoplasm] + 0.000937 Membrane LPS mixture [extracellular] + 0.154549 UTP [cytoplasm] + 0.001531 Membrane phosphatidylethanolamine mixture [periplasm] → 58.2669 H [cytoplasm] + 59.81 Phosphate [cytoplasm] + 0.771532 Diphosphate [cytoplasm] + 59.81 ADP [cytoplasm]

4. L-cysteine desulfhydrase (CYSLDS)
   H2O + L-Cysteine → Pyruvate + Hydrogen-sulfide + Ammonium  (cytoplasm)

5. Pyruvate flavodoxin oxidoreductase (PFOR), EC 1.2.7.-, 1.2.7.1
   Pyruvate + Coenzyme-A + flavodoxin-oxidized + H → Acetyl-CoA + CO2 + flavodoxin-reduced  (cytoplasm)
   Genes: (fldA and nifJ) or (fldB and nifJ)

6. O-antigen Acetyl-Transferase (OACT)
   Acetyl-CoA + Undecaprenyl diphosphate galactose-rhamnose-mannose-abequose → Undecaprenyl diphosphate galactose-rhamnose-mannose-abequose-acetyl + Coenzyme-A  (cytoplasm)
   Genes: oafA

7. methylmalonate-semialdehyde dehydrogenase (malonic semialdehyde) (MMSAD3), EC 1.2.1, 1.2.1.18, 1.2.1.27
   Nicotinamide-adenine-dinucleotide + Coenzyme-A + Malonate semialdehyde → CO2 + Nicotinamide-adenine-dinucleotide--reduced + Acetyl-CoA  (cytoplasm)
   Genes: STM4421

8. biomass equation from http://www.biomedcentral.com/1752-0509/3/38 including metals from iAF1260 biomass function (biomass_iRR1083_metals)
   0.00215 Nicotinamide-adenine-dinucleotide [cytoplasm] + 0.748399 L-Alanine [cytoplasm] + 1.4e-05 Membrane cardiolipin mixture [periplasm] + 5e-05 Nicotinamide-adenine-dinucleotide--reduced [cytoplasm] + 0.049404 Membrane murein mixture [periplasm] + 0.007895 magnesium [cytoplasm] + 0.004737 Calcium [cytoplasm] + 0.104726 L-Methionine [cytoplasm] + 0.003158 Mn2 [cytoplasm] + 0.026137 dTTP [cytoplasm] + 0.0004 Nicotinamide-adenine-dinucleotide-phosphate--reduced [cytoplasm] + 0.000223 Siroheme [cytoplasm] + 0.087361 L-Isoleucine [cytoplasm] + 0.00042 Membrane phosphatidylglycerol mixture [periplasm] + 0.007106 Fe2 [cytoplasm] + 0.186332 GTP [cytoplasm] + 0.256971 L-Proline [cytoplasm] + 0.130805 L-Arginine [cytoplasm] + 4e-06 Membrane phosphatidylserine mixture [periplasm] + 0.13874 L-Phenylalanine [cytoplasm] + 0.317225 L-Serine [cytoplasm] + 53.3039 H2O [cytoplasm] + 0.000937 Membrane LPS mixture [extracellular] + 1.49896 Glycine [cytoplasm] + 59.9643 ATP [cytoplasm] + 0.040246 L-Tyrosine [cytoplasm] + 1e-05 Flavin-adenine-dinucleotide-oxidized [cytoplasm] + 0.004737 Chloride [cytoplasm] + 0.000188 Membrane 1,2-diacylglycerol mixture [periplasm] + 6e-06 Coenzyme-A [cytoplasm] + 0.154549 UTP [cytoplasm] + 0.067143 L-Histidine [cytoplasm] + 0.003158 Cu2 [cytoplasm] + 0.1776 potassium [cytoplasm] + 0.026137 dATP [cytoplasm] + 0.206491 L-Leucine [cytoplasm] + 0.166895 CTP [cytoplasm] + 5e-05 Acetyl-CoA [cytoplasm] + 0.007 Spermidine [cytoplasm] + 0.272689 L-Asparagine [cytoplasm] + 0.035 Putrescine [cytoplasm] + 0.311404 L-Lysine [cytoplasm] + 0.05 5-Methyltetrahydrofolate [cytoplasm] + 0.003158 Molybdate-MoO4 [cytoplasm] + 0.028567 dGTP [cytoplasm] + 0.001 AMP [cytoplasm] + 0.087887 L-Tryptophan [cytoplasm] + 0.003 UDPglucose [cytoplasm] + 4e-06 Membrane phosphatidate mixture [periplasm] + 0.003158 Zinc [cytoplasm] + 0.028567 dCTP [cytoplasm] + 0.374015 L-Aspartate [cytoplasm] + 0.017197 L-Cysteine [cytoplasm] + 0.00013 Nicotinamide-adenine-dinucleotide-phosphate [cytoplasm] + 0.256058 L-Glutamate [cytoplasm] + 0.027476 Glycogen [cytoplasm] + 0.001531 Membrane phosphatidylethanolamine mixture [periplasm] + 0.284577 L-Valine [cytoplasm] + 0.349831 L-Threonine [cytoplasm] + 0.003158 Co2 [cytoplasm] + 3e-06 Succinyl-CoA [cytoplasm] + 0.200228 L-Glutamine [cytoplasm] → 0.771532 Diphosphate [cytoplasm] + 59.81 ADP [cytoplasm] + 59.81 Phosphate [cytoplasm] + 58.2669 H [cytoplasm]

9. O-antigen unit (O5) translocase (OAO5t3pp)
   Undecaprenyl diphosphate galactose-rhamnose-mannose-abequose-acetyl [cytoplasm] + H [periplasm] → H [cytoplasm] + Undecaprenyl diphosphate galactose-rhamnose-mannose-abequose-acetyl [periplasm]
   Genes: wzxE

10. O-antigen unit (O5) translocase (OAO5t3ex)
   Undecaprenyl diphosphate galactose-rhamnose-mannose-abequose-acetyl [periplasm] → Undecaprenyl diphosphate galactose-rhamnose-mannose-abequose-acetyl [extracellular]

11. udcpo5_e Boundary Reaction (EX_udcpo5_e)
   Undecaprenyl diphosphate galactose-rhamnose-mannose-abequose-acetyl → udcpo5_e  (extracellular)

12. O-antigen 5 polymerase with long chain (OA5L_ST)
   25 Undecaprenyl diphosphate galactose-rhamnose-mannose-abequose-acetyl → 24 H + OA ST + 24 Undecaprenyl-diphosphate  (periplasm)
   Genes: rfc and wzzB

13. O-antigen ligase (OAL_ST)
   core-oligosaccharide-lipid-A [periplasm] + OA ST [periplasm] → H [periplasm] + Membrane LPS mixture [extracellular] + Undecaprenyl-diphosphate [periplasm]
   Genes: rfaL

14. colipaOA_e Boundary Reaction (EX_colipaOA_e)
   Membrane LPS mixture → colipaOA_e  (extracellular)

15. O-antigen 5 polymerase with very long chain (OA5VL_ST)
   100 Undecaprenyl diphosphate galactose-rhamnose-mannose-abequose-acetyl → 99 H + OA ST + 99 Undecaprenyl-diphosphate  (periplasm)
   Genes: rfc and fepE

16. 2-dehydro-3-deoxy-6-phosphogalactonate aldolase (DDPGALA), EC 4.1.2.21, 4.1.2.55
   2-Dehydro-3-deoxy-D-galactonate-6-phosphate ⇌ Glyceraldehyde-3-phosphate + Pyruvate  (cytoplasm)

17. 2-hydroxyhepta-2,4-diene-1,7-dioate isomerase (HHDDI)
   2-Hydroxyhepta-2-4-dienedioate ⇌ 2oh3d  (cytoplasm)
   Genes: hpaG

18. D-tartrate dehydratase (DTARTD), EC 4.2.1.81
   D-tartrate → Oxaloacetate + H2O  (cytoplasm)
   Genes: ptpS

19. nmn hydrolysis (NMNR), EC 3.1.3.-, 3.1.3.5
   H2O + NMN → Phosphate + N Ribosylnicotinamide C11H15N2O5  (extracellular)
   Genes: ptpS

20. Nicotinamide riboside transport into periplasm (RNAMtex)
   N Ribosylnicotinamide C11H15N2O5 [extracellular] → N Ribosylnicotinamide C11H15N2O5 [periplasm]

21. Nicotinamide riboside transport (RNAMtpp)
   N Ribosylnicotinamide C11H15N2O5 [periplasm] → N Ribosylnicotinamide C11H15N2O5 [cytoplasm]
   Genes: pnuC

22. ribosylnicotinamide kinase (RNMK), EC 2.7.1.22
   ATP + N Ribosylnicotinamide C11H15N2O5 → NMN + ADP + H  (cytoplasm)
   Genes: nadR

23. rnam_e Boundary Reaction (EX_rnam_e)
   N Ribosylnicotinamide C11H15N2O5 → rnam_e  (extracellular)

24. undecaprenol-phosphate galactosephosphotransferase (UDCPGT)
   UDPgalactose + Undecaprenyl-phosphate + 2 H → UMP + Undecaprenyl diphosphate galactose  (cytoplasm)
   Genes: rfbP

25. rhamnosyl transferase (UDCPRT)
   Undecaprenyl diphosphate galactose + dTDP-L-rhamnose → H + dTDP + Undecaprenyl diphosphate galactose-rhamnose  (cytoplasm)
   Genes: rfbN

26. mannosyl transferase (UDCPMT)
   GDP-D-mannose + Undecaprenyl diphosphate galactose-rhamnose → Undecaprenyl diphosphate galactose-rhamnose-mannose + GDP + H  (cytoplasm)
   Genes: rfbU

27. Abequosyl transferase (UDCPAT)
   CDP-abequose + Undecaprenyl diphosphate galactose-rhamnose-mannose → Undecaprenyl diphosphate galactose-rhamnose-mannose-abequose + CDP + H  (cytoplasm)
   Genes: rfbV

28. O-antigen translocase (OAO4t3pp)
   Undecaprenyl diphosphate galactose-rhamnose-mannose-abequose [cytoplasm] → Undecaprenyl diphosphate galactose-rhamnose-mannose-abequose [periplasm]
   Genes: wzxE Closed in the default model.

29. O-antigen 4 polymerase with long chain (OA4L_ST)
   25 Undecaprenyl diphosphate galactose-rhamnose-mannose-abequose → OA ST + 24 H + 24 Undecaprenyl-diphosphate  (periplasm)
   Genes: rfc and wzzB Closed in the default model.

30. O-antigen 4 polymerase with very long chain (OA4VL_ST)
   100 Undecaprenyl diphosphate galactose-rhamnose-mannose-abequose → 99 H + OA ST + 99 Undecaprenyl-diphosphate  (periplasm)
   Genes: rfc and fepE Closed in the default model.

31. O-antigen translocase (OAO4t3ex)
   Undecaprenyl diphosphate galactose-rhamnose-mannose-abequose [periplasm] → Undecaprenyl diphosphate galactose-rhamnose-mannose-abequose [extracellular] Closed in the default model.

32. udcpo4_e Boundary Reaction (EX_udcpo4_e)
   Undecaprenyl diphosphate galactose-rhamnose-mannose-abequose → udcpo4_e  (extracellular)

33. betaine (glycine betaine) transport into periplasm (GLYBt6ex)
   Glycine-betaine [extracellular] ⇌ Glycine-betaine [periplasm]

34. betaine (glycine betaine) transport in/out via proton symport (GLYBt6pp)
   H [periplasm] + Glycine-betaine [periplasm] ⇌ Glycine-betaine [cytoplasm] + H [cytoplasm]
   Genes: proP

35. Chitobiose transport into periplasm (CHITOBex)
   Chitobiose [extracellular] → Chitobiose C16H28N2O11 [periplasm]

36. Chitobiose transport via PTS (CHITOBpts)
   Chitobiose C16H28N2O11 [periplasm] + Phosphoenolpyruvate [cytoplasm] → Pyruvate [cytoplasm] + Chitobiose-6-phosphate [cytoplasm]
   Genes: celC and celA and celB and ptsH and ptsI Closed in the default model.

37. chitobiose-6-phosphate hydrolase (CHITPH)
   H2O + Chitobiose-6-phosphate → N-Acetyl-D-glucosamine-6-phosphate + N-Acetyl-D-glucosamine  (cytoplasm)
   Genes: celF Closed in the default model.

38. tricarballylate transport into periplasm (TCBt2ex)
   tricarballylate [extracellular] → tricarballylate [periplasm]

39. tricarballylate transport in via proton symport (TCBt2pp)
   tricarballylate [periplasm] + H [periplasm] → tricarballylate [cytoplasm] + H [cytoplasm]
   Genes: citA

40. Tricarballylate oxidase (TCBO)
   Ubiquinone-8 + tricarballylate → cis-Aconitate + Ubiquinol-8  (cytoplasm)
   Genes: citB and STM0691

41. Trithionate transport (TTONtex)
   Trithionate [extracellular] → Trithionate [periplasm]

42. Trithionate Reductase (TTONR1pp)
   Trithionate [periplasm] + Menaquinol-8 [cytoplasm] → Thiosulfate [periplasm] + Menaquinone-8 [cytoplasm] + Sulfite [periplasm] + 4 H [cytoplasm]
   Genes: ttrA and ttrC and ttrB

43. Trithionate Reductase (TTONR2pp)
   Trithionate [extracellular] + Ubiquinol-8 [cytoplasm] → Thiosulfate [extracellular] + Ubiquinone-8 [cytoplasm] + Sulfite [extracellular] + 4 H [cytoplasm]
   Genes: ttrA and ttrC and ttrB

44. L-leucine transport in via sodium symport (LEUt4rpp)
   Sodium [periplasm] + L-Leucine [periplasm] ⇌ L-Leucine [cytoplasm] + Sodium [cytoplasm]
   Genes: brnQ

45. Undecaprenyl phosphate 4-amino-4-deoxy L-arabinose synthase (UPLA4NT)
   Undecaprenyl-phosphate + uridine-5--diphospho-beta-4-deoxy-4-amino-L-arabinose → undecaprenyl-phosphate-4-amino-4-deoxy-L-arabinose + UDP  (cytoplasm)
   Genes: pmrF

46. Pseudouridylate synthase (PSUDS)
   alpha-D-Ribose-5-phosphate + Uracil + 2 H → H2O + Pseudouridine 5 phosphate C9H11N2O9P  (cytoplasm)
   Genes: rluD

47. peptido_ST formation reaction (peptido_ST)
   two-linked-disacharide-pentapeptide-murein-units-uncrosslinked-middle-of-chain ⇌ 2 Membrane murein mixture  (periplasm)

48. membrane phosphatidylethanolamine composition based on http://www.biomedcentral.com/1752-0509/3/38 (pe2_ST)
   14 phosphatidylethanolamine-ditetradecanoyl-n-C140 + 2 phosphatidylethanolamine-dioctadecanoyl-n-C180 + 3 phosphatidylethanolamine-dioctadec-11-enoyl-n-C181 + 4 phosphatidylethanolamine-dihexadec-9enoyl-n-C161 + 76 phosphatidylethanolamine-dihexadecanoyl-n-C160 ⇌ 2 Membrane phosphatidylethanolamine mixture  (periplasm)

49. membrane phosphatidylglycerol composition based on http://www.biomedcentral.com/1752-0509/3/38 (pg2_ST)
   4 Phosphatidylglycerol-dihexadec-9-enoyl-n-C161 + 76 Phosphatidylglycerol-dihexadecanoyl-n-C160 + 2 Phosphatidylglycerol-dioctadecanoyl-n-C180 + 3 Phosphatidylglycerol-dioctadec-11-enoyl-n-C181 + 14 Phosphatidylglycerol-ditetradecanoyl-n-C140 ⇌ 2 Membrane phosphatidylglycerol mixture  (periplasm)

50. membrane cardiolipin composition based on http://www.biomedcentral.com/1752-0509/3/38 (clpn2_ST)
   76 cardiolipin-tetrahexadecanoyl-n-C160 + 4 cardiolipin-tetrahexadec-9-enoyl-n-C161 + 14 cardiolipin-tetratetradecanoyl-n-C140 + 3 cardiolipin-tetraoctadec-11-enoyl-n-C181 + 2 cardiolipin-tetraoctadecanoyl-n-C180 ⇌ 2 Membrane cardiolipin mixture  (periplasm)

51. membrane phosphatidate composition based on http://www.biomedcentral.com/1752-0509/3/38 (pa2_ST)
   4 1-2-dihexadec-9-enoyl-sn-glycerol-3-phosphate + 3 1-2-dioctadec-11-enoyl-sn-glycerol-3-phosphate + 2 1-2-dioctadecanoyl-sn-glycerol-3-phosphate + 14 1-2-ditetradecanoyl-sn-glycerol-3-phosphate + 76 1-2-dihexadecanoyl-sn-glycerol-3-phosphate ⇌ 2 Membrane phosphatidate mixture  (periplasm)

52. membrane phosphatidylserine composition based on http://www.biomedcentral.com/1752-0509/3/38 (ps2_ST)
   3 phosphatidylserine-dioctadec-11-enoyl-n-C181 [cytoplasm] + 14 phosphatidylserine-ditetradecanoyl-n-C140 [cytoplasm] + 2 phosphatidylserine-dioctadecanoyl-n-C180 [cytoplasm] + 4 phosphatidylserine-dihexadec-9-enoyl-n-C161 [cytoplasm] + 76 phosphatidylserine-dihexadecanoyl-n-C160 [cytoplasm] ⇌ 2 Membrane phosphatidylserine mixture [periplasm]

53. membrane 1-2-diacylglycerol composition based on http://www.biomedcentral.com/1752-0509/3/38 (12dgr2_ST)
   4 1-2-Diacyl-sn-glycerol-dihexadec-9-enoyl-n-C161 + 2 1-2-Diacyl-sn-glycerol-dioctadecanoyl-n-C180 + 76 1-2-Diacyl-sn-glycerol-dihexadecanoyl-n-C160 + 3 1-2-Diacyl-sn-glycerol-dioctadec-11-enoyl-n-C181 + 14 1-2-Diacyl-sn-glycerol-ditetradecanoyl-n-C140 ⇌ 2 Membrane 1,2-diacylglycerol mixture  (periplasm)

54. Pyridoxal transport (PYDXtex)
   Pyridoxal [extracellular] → Pyridoxal [periplasm]

55. Pyridoxal transport (PYDXtpp)
   Pyridoxal [periplasm] → Pyridoxal [cytoplasm]

56. Pyrdoxine transport (PYDXNtex)
   Pyridoxine [extracellular] → Pyridoxine [periplasm]

57. Pyrdoxine transport (PYDXNtpp)
   Pyridoxine [periplasm] → Pyridoxine [cytoplasm]

58. hexanoate transport via proton symport, reversible (periplasm) (HEXt2rpp)
   H [periplasm] + Hexanoate-n-C60 [periplasm] ⇌ Hexanoate-n-C60 [cytoplasm] + H [cytoplasm]

59. 4-hydroxy-L-threonine transport (4HTHRtex)
   4-Hydroxy-L-threonine [extracellular] ⇌ 4-Hydroxy-L-threonine [periplasm]
   Genes: phoE or ompF or ompN or ompC

60. 4-hydroxy-L-threonine transport (4HTHRtrpp)
   H [periplasm] + 4-Hydroxy-L-threonine [periplasm] ⇌ H [cytoplasm] + 4-Hydroxy-L-threonine [cytoplasm]
   Genes: tdcC

61. 4-Hydroxy-L-threonine kinase (4HTHRK), EC 2.7.1
   ATP + 4-Hydroxy-L-threonine → ADP + H + O-Phospho-4-hydroxy-L-threonine  (cytoplasm)
   Genes: thrB

62. 3,5-cAMP Phosphodiesterase (35PDE)
   cAMP + H2O → H + AMP  (cytoplasm)

63. 4-alpha-L-fucosyltransferase (AADDFT)
   Undecaprenyl-diphospho-N-acetylglucosamine-N-acetylmannosaminuronate + dTDP-4-acetamido-4-6-dideoxy-D-galactose → Undecaprenyl-diphospho-N-acetylglucosamine-N-acetylmannosaminuronate-N-acetamido-4-6-dideoxy-D-galactose + dTDP + H  (cytoplasm)
   Genes: STM3927

64. enterobactin hydrolase (ENTERHpp)
   Enterochelin [periplasm] + H2O [cytoplasm] → 2-3-dihydroxybenzoylserine trimer [periplasm]
   Genes: iroE

65. 23dhbsz secretion (DHBSZ3tex)
   2-3-dihydroxybenzoylserine trimer [periplasm] → 2-3-dihydroxybenzoylserine trimer [extracellular]

66. 23dhbsz3 Fe III sequestration (DHBSZ3FEexs)
   2-3-dihydroxybenzoylserine trimer + Fe3 → 2-3-dihydroxybenzoylserine trimer-Fe-III  (extracellular)
   Genes: none (spontaneous)

67. 23dhbsz3  Fe III import (DHBSZ3FEtonex)
   H [periplasm] + 2-3-dihydroxybenzoylserine trimer-Fe-III [extracellular] → 2-3-dihydroxybenzoylserine trimer-Fe-III [periplasm] + H [cytoplasm]
   Genes: (cirA or fepA or iroN) and (tonB and exbB and exbD)

68. 23dhbsz3 Fe III transport via ABC system periplasm (DHBSZ3FEabcpp)
   2-3-dihydroxybenzoylserine trimer-Fe-III [periplasm] + H2O [cytoplasm] + ATP [cytoplasm] → ADP [cytoplasm] + Phosphate [cytoplasm] + 2-3-dihydroxybenzoylserine trimer-Fe-III [cytoplasm] + H [cytoplasm]

69. fe3dhbzs3 Fe III reduction and offloading (FEDHBZS3R1)
   Flavin-adenine-dinucleotide-reduced + 2 2-3-dihydroxybenzoylserine trimer-Fe-III → 2 Fe2 + 2 H + Flavin-adenine-dinucleotide-oxidized + 2 2-3-dihydroxybenzoylserine trimer  (cytoplasm)
   Genes: iroD or fes

70. 23DHBS polymer hydrolase (DHBZS3H)
   H2O + 2-3-dihydroxybenzoylserine trimer → 2-3-dihydroxybenzoylserine dimer + 2-3-dihydroxybenzoylserine  (cytoplasm)
   Genes: iroD or fes

71. 23DHBS polymer hydrolase (DHBZS2H)
   2-3-dihydroxybenzoylserine dimer + H2O → 2 2-3-dihydroxybenzoylserine  (cytoplasm)
   Genes: iroD or fes

72. 2 3 dihydroxybenzoylserine hydrolase (DHBSH)
   2-3-dihydroxybenzoylserine + H2O → L-Serine + H + 2-3-Dihydroxybenzoate  (cytoplasm)

73. fe3dhbzs3 Fe III reduction and offloading (FEDHBZS3R2)
   Reduced-FMN + 2 2-3-dihydroxybenzoylserine trimer-Fe-III → FMN + 2 Fe2 + 2 H + 2 2-3-dihydroxybenzoylserine trimer  (cytoplasm)
   Genes: iroD or fes

74. fe3dhbzs3 Fe III reduction and offloading (FEDHBZS3R3)
   Reduced-riboflavin + 2 2-3-dihydroxybenzoylserine trimer-Fe-III → Riboflavin + 2 Fe2 + 2 2-3-dihydroxybenzoylserine trimer + 2 H  (cytoplasm)
   Genes: iroD or fes

75. DMB synthase (DMBZIDS)
   Riboflavin → 5-6-Dimethylbenzimidazole  (cytoplasm)
   Genes: cobT

76. Nicotinate-nucleotide-dimethylbenzimidazole phosphoribosyltransferase (NNDMBRT), EC 2.4.2.21
   Nicotinate-D-ribonucleotide + 5-6-Dimethylbenzimidazole → N1-5-Phospho-alpha-D-ribosyl-5-6-dimethylbenzimidazole + H + Nicotinate  (cytoplasm)
   Genes: cobT or cobB

77. fe3dhbzs3_e Boundary Reaction (EX_fe3dhbzs3_e)
   2-3-dihydroxybenzoylserine trimer-Fe-III → fe3dhbzs3_e  (extracellular)

78. 23dhbzs3_e Boundary Reaction (EX_23dhbzs3_e)
   2-3-dihydroxybenzoylserine trimer → 23dhbzs3_e  (extracellular)

79. salmochelin s4 hydrolase (SALCHS4Hpp)
   Salmochelin-S4 + H2O → Salmochelin-S2  (periplasm)
   Genes: iroE

80. Salmochelin s2 secretion (SALCHS2tex)
   Salmochelin-S2 [periplasm] → Salmochelin-S2 [extracellular]

81. Salmochelin s2 Fe III sequestration (SALCHS2FEexs)
   Fe3 + Salmochelin-S2 → Salmochelin-S2-Fe-III  (extracellular)
   Genes: none (spontaneous)

82. Salmochelin s2 Fe III import (SALCHS2FEtonex)
   H [periplasm] + Salmochelin-S2-Fe-III [extracellular] → Salmochelin-S2-Fe-III [periplasm] + H [cytoplasm]
   Genes: iroN

83. Salmochelin s2 Fe III transport via ABC system periplasm (SALCHS2FEabcpp)
   ATP [cytoplasm] + H2O [cytoplasm] + Salmochelin-S2-Fe-III [periplasm] → Salmochelin-S2-Fe-III [cytoplasm] + H [cytoplasm] + ADP [cytoplasm] + Phosphate [cytoplasm]
   Genes: fepB and fepC and fepD and fepG

84. salmochelin s2 Fe III reduction and offloading (SALCHS2FER1)
   2 Salmochelin-S2-Fe-III + Flavin-adenine-dinucleotide-reduced → Flavin-adenine-dinucleotide-oxidized + 2 Fe2 + 2 H + 2 Salmochelin-S2  (cytoplasm)
   Genes: iroD

85. Salmochelin s2 hydrolase (SALCHS2H)
   Salmochelin-S2 + H2O → Salmochelin-SX + Salmochelin-S1  (cytoplasm)
   Genes: iroD

86. Salmochelin s1 hydrolase (SALCHS1H)
   H2O + Salmochelin-S1 → 2-3-dihydroxybenzoylserine + Salmochelin-SX  (cytoplasm)
   Genes: iroD

87. salmochelin s2 Fe III reduction and offloading (SALCHS2FER2)
   Reduced-FMN + 2 Salmochelin-S2-Fe-III → FMN + 2 Fe2 + 2 H + 2 Salmochelin-S2  (cytoplasm)
   Genes: iroD

88. salmochelin s2 Fe III reduction and offloading (SALCHS2FER3)
   Reduced-riboflavin + 2 Salmochelin-S2-Fe-III → 2 Fe2 + 2 H + Riboflavin + 2 Salmochelin-S2  (cytoplasm)
   Genes: iroD

89. salchs2fe_e Boundary Reaction (EX_salchs2fe_e)
   Salmochelin-S2-Fe-III → salchs2fe_e  (extracellular)

90. salchs2_e Boundary Reaction (EX_salchs2_e)
   Salmochelin-S2 → salchs2_e  (extracellular)

91. Enterobactin secretion (ENTERtex)
   H [periplasm] + Enterochelin [periplasm] → Enterochelin [extracellular] + H [cytoplasm]
   Genes: tolC

92. Ferrioxamine Fe III reduction and offloading (FEROXBFER1)
   2 Ferrioxamine-B-fe + Flavin-adenine-dinucleotide-reduced → 2 Ferrioxamine-B + 2 H + Flavin-adenine-dinucleotide-oxidized + 2 Fe2  (cytoplasm)
   Genes: ubiB

93. Ferrioxamine Fe III reduction and offloading (FEROXBFER2)
   Reduced-FMN + 2 Ferrioxamine-B-fe → FMN + 2 Fe2 + 2 Ferrioxamine-B + 2 H  (cytoplasm)
   Genes: ubiB

94. Ferrioxamine Fe III reduction and offloading (FEROXBFER3)
   2 Ferrioxamine-B-fe + Reduced-riboflavin → 2 Ferrioxamine-B + 2 Fe2 + Riboflavin + 2 H  (cytoplasm)
   Genes: ubiB

95. Ferrioxamine Fe III reduction and offloading (FEROXEFER1)
   Flavin-adenine-dinucleotide-reduced + 2 Ferrioxamine-E-fe → Flavin-adenine-dinucleotide-oxidized + 2 Fe2 + 2 H + 2 Ferrioxamine-E  (cytoplasm)
   Genes: ubiB

96. Ferrioxamine Fe III reduction and offloading (FEROXEFER2)
   2 Ferrioxamine-E-fe + Reduced-FMN → FMN + 2 Ferrioxamine-E + 2 Fe2 + 2 H  (cytoplasm)
   Genes: ubiB

97. Ferrioxamine Fe III reduction and offloading (FEROXEFER3)
   2 Ferrioxamine-E-fe + Reduced-riboflavin → Riboflavin + 2 Fe2 + 2 H + 2 Ferrioxamine-E  (cytoplasm)
   Genes: ubiB

98. Ferrioxamine Fe III reduction and offloading (FEROXGFER1)
   Flavin-adenine-dinucleotide-reduced + 2 Ferrioxamine-G-fe → Flavin-adenine-dinucleotide-oxidized + 2 Fe2 + 2 Ferrioxamine-G + 2 H  (cytoplasm)
   Genes: ubiB

99. Ferrioxamine Fe III reduction and offloading (FEROXGFER2)
   2 Ferrioxamine-G-fe + Reduced-FMN → FMN + 2 Fe2 + 2 Ferrioxamine-G + 2 H  (cytoplasm)
   Genes: ubiB

100. Ferrioxamine Fe III reduction and offloading (FEROXGFER3)
   Reduced-riboflavin + 2 Ferrioxamine-G-fe → Riboflavin + 2 Fe2 + 2 Ferrioxamine-G + 2 H  (cytoplasm)
   Genes: ubiB

101. L-gulonate transport (GULNLtex)
   L-gulonate [extracellular] ⇌ L-gulonate [periplasm]
   Genes: phoE or ompF or ompN or ompC

102. L-gulonate transport (GULNLtpp)
   L-gulonate [periplasm] + H [periplasm] ⇌ H [cytoplasm] + L-gulonate [cytoplasm]

103. L-gulonate reductase (GULNLR), EC 1.1.1.380
   2 Nicotinamide-adenine-dinucleotide + L-gulonate → D-Fructuronate + 2 Nicotinamide-adenine-dinucleotide--reduced  (cytoplasm)

104. 1-deoxy-d-xyluose transport (DXYLUDtex)
   1-deoxy-D-xylulose [extracellular] ⇌ 1-deoxy-D-xylulose [periplasm]
   Genes: phoE or ompF or ompN or ompC

105. 1-deoxy-d-xyluose transport (DXYLUDtpp)
   1-deoxy-D-xylulose [periplasm] + H [periplasm] → H [cytoplasm] + 1-deoxy-D-xylulose [cytoplasm]

106. Glyceryl Transferase - murein (PROLPPGT160)
   Braun prolipoprotein + Phosphatidylglycerol-dihexadecanoyl-n-C160 → 2-Acyl-sn-glycero-3-phosphoglycerol-n-C160 + Glyceryl Braun prolipoprotein  (cytoplasm)
   Genes: lgt

107. O-acyl Transferase - murein (PROLPPOATPE160)
   phosphatidylethanolamine-dihexadecanoyl-n-C160 + Glyceryl Braun prolipoprotein → Diglyceride Braun prolipoprotein + 2-Acyl-sn-glycero-3-phosphoethanolamine-n-C160  (cytoplasm)

108. lpp signal peptidase - murein (APOLPPS)
   H2O [cytoplasm] + Diglyceride Braun prolipoprotein [cytoplasm] → Braun apolipoprotein [periplasm] + Braun lipoprotein signal peptide [periplasm]
   Genes: lspA

109. apolipoprotein N acyltransferase phosphatidylethanolamine periplasm (ALPATE160pp)
   Braun apolipoprotein + phosphatidylethanolamine-dihexadecanoyl-n-C160 → 2-Acyl-sn-glycero-3-phosphoethanolamine-n-C160 + lipoprotein  (periplasm)
   Genes: lnt and lpp

110. L,D-transpeptidase (MUREINLPPTP)
   two-linked-disacharide-pentapeptide-murein-units-uncrosslinked-middle-of-chain + lipoprotein → D-Alanine + Braun lipoprotein conjugated with murein  (periplasm)
   Genes: ybiS or ycfS or ynhG

111. apolipoprotein N acyltransferase phosphatidylglycerol periplasm (ALPATG160pp)
   Braun apolipoprotein + Phosphatidylglycerol-dihexadecanoyl-n-C160 → 2-Acyl-sn-glycero-3-phosphoglycerol-n-C160 + lipoprotein  (periplasm)
   Genes: lnt and lpp

112. O-acyl Transferase - murein (PROLPPOATPG160)
   Glyceryl Braun prolipoprotein + Phosphatidylglycerol-dihexadecanoyl-n-C160 → 2-Acyl-sn-glycero-3-phosphoglycerol-n-C160 + Diglyceride Braun prolipoprotein  (cytoplasm)

113. 2hh24dd hydratase (2HH24DDH1)
   H2O + 2-Hydroxyhepta-2-4-dienedioate → 2,4-Dihydroxyhept-2-enedioate  (cytoplasm)
   Genes: hpaH

114. 2,4-dihydroxyhept-2-ene-1,7-dioic acid aldolase (DHEDAA), EC 4.1.2, 4.1.2.52
   2,4-Dihydroxyhept-2-enedioate → Pyruvate + Succinic-semialdehyde  (cytoplasm)
   Genes: hpaI and STM2289

115. galactonate dehydratase (GALCTND), EC 4.2.1.140, 4.2.1.6
   D-Galactonate → H2O + 2-Dehydro-3-deoxy-D-galactonate  (cytoplasm)
   Genes: dgoA

116. Formamide transport (FOAMtrpp)
   Formamide [cytoplasm] ⇌ Formamide [periplasm]

117. Fe enterobactin reduction Fe III unloading (FEENTERR1)
   2 Fe-enterobactin + Flavin-adenine-dinucleotide-reduced → Flavin-adenine-dinucleotide-oxidized + 2 Fe2 + 2 Enterochelin + 2 H  (cytoplasm)
   Genes: fes

118. enterobactin hydrolase (ENTERH)
   H2O + Enterochelin → 2-3-dihydroxybenzoylserine trimer  (cytoplasm)
   Genes: iroD or fes

119. Glycosyl transferase (ENTERGLCT1)
   Enterochelin + UDPglucose → UDP + H + Enterobactin monoglycosylated  (cytoplasm)
   Genes: iroB

120. Glycosyl transferase (ENTERGLCT2)
   UDPglucose + Enterobactin monoglycosylated → UDP + H + Salmochelin-S4  (cytoplasm)
   Genes: iroB

121. Fe enterobactin reduction Fe III unloading (FEENTERR2)
   2 Fe-enterobactin + Reduced-FMN → FMN + 2 Enterochelin + 2 Fe2 + 2 H  (cytoplasm)
   Genes: fes

122. Fe enterobactin reduction Fe III unloading (FEENTERR3)
   2 Fe-enterobactin + Reduced-riboflavin → Riboflavin + 2 Fe2 + 2 Enterochelin + 2 H  (cytoplasm)
   Genes: fes

123. Salmochelin S4 Fe III reduction Fe III unloading (SALCHS4FER1)
   2 Salmochelin-S4-Fe-III + Flavin-adenine-dinucleotide-reduced → 2 Salmochelin-S4 + 2 Fe2 + Flavin-adenine-dinucleotide-oxidized + 2 H  (cytoplasm)
   Genes: iroD

124. Salmochelin S4 Fe III reduction Fe III unloading (SALCHS4FER2)
   Reduced-FMN + 2 Salmochelin-S4-Fe-III → FMN + 2 Fe2 + 2 Salmochelin-S4 + 2 H  (cytoplasm)
   Genes: iroD

125. Salmochelin S4 Fe III reduction Fe III unloading (SALCHS4FER3)
   2 Salmochelin-S4-Fe-III + Reduced-riboflavin → Riboflavin + 2 Fe2 + 2 H + 2 Salmochelin-S4  (cytoplasm)
   Genes: iroD

126. Salmochelin S4 Fe III transport via ton system extracellular (SALCHS4FEtonex)
   Salmochelin-S4-Fe-III [extracellular] + H [periplasm] → Salmochelin-S4-Fe-III [periplasm] + H [cytoplasm]
   Genes: (fepA or cirA or iroN) and (tonB and exbD and exbB)

127. salmochelin s4 fe3 hydrolase (SALCHS4FEHpp)
   Salmochelin-S4-Fe-III + H2O → Salmochelin-S2-Fe-III  (periplasm)
   Genes: iroE

128. Histidine ammonia lyase (HISNH4L)
   L-Histidine → Urocanate + Ammonium  (cytoplasm)
   Genes: hutH Closed in the default model.

129. urocanate hydratase (UROCANH)
   Urocanate + H2O → 4-Imidazolone-5-propanoate  (cytoplasm) Closed in the default model.

130. Arbutin 6 phosphate glucohydrolase (AB6PGH), EC 3.2.1.86
   Arbutin-6-phosphate + H2O → Hydroquinone + D-Glucose-6-phosphate  (cytoplasm)
   Genes: bglA Closed in the default model.

131. sarcosine oxidase (SARCOX), EC 1.5.3.1
   O2 + H2O + Sarcosine → Glycine + Hydrogen-peroxide + Formaldehyde  (cytoplasm)
   Genes: solA Closed in the default model.

132. glutathione peroxidase (GSHPO)
   Hydrogen-peroxide + 2 Reduced-glutathione → Oxidized-glutathione + 2 H2O  (cytoplasm)
   Genes: btuE

133. ferric hydroxamate transport via ABC system periplasm (FE3HOXabcpp)
   ATP [cytoplasm] + H2O [cytoplasm] + Fe-III-hydroxamate [periplasm] → ADP [cytoplasm] + Fe-III-hydroxamate [cytoplasm] + H [cytoplasm] + Phosphate [cytoplasm]
   Genes: fhuB and fhuC and fhuD

134. ferroxamine reductase (FEOXAMR1)
   Flavin-adenine-dinucleotide-reduced + 2 ferroxamine → 2 ferroxamine-minus-Fe-3 + 2 Fe2 + Flavin-adenine-dinucleotide-oxidized + 2 H  (cytoplasm)
   Genes: ubiB

135. ferroxamine reductase (FEOXAMR2)
   Reduced-FMN + 2 ferroxamine → FMN + 2 ferroxamine-minus-Fe-3 + 2 Fe2 + 2 H  (cytoplasm)
   Genes: ubiB

136. ferroxamine reductase (FEOXAMR3)
   Reduced-riboflavin + 2 ferroxamine → Riboflavin + 2 ferroxamine-minus-Fe-3 + 2 Fe2 + 2 H  (cytoplasm)
   Genes: ubiB

137. myo-inositol transport (INOSTtpp)
   H [periplasm] + myo-Inositol [periplasm] → myo-Inositol [cytoplasm] + H [cytoplasm]

138. Ketoinositol reductase (INOSR)
   Nicotinamide-adenine-dinucleotide-phosphate + myo-Inositol ⇌ 2-Inosose + Nicotinamide-adenine-dinucleotide-phosphate--reduced + H  (cytoplasm)
   Genes: STM4433 or STM4425

139. 2-Inosose dehydratase (2INSD), EC 4.2.1.44
   2-Inosose → H2O + D-2,3-Diketo 4-deoxy-epi-inositol  (cytoplasm)
   Genes: STM4424

140. D-2,3-Diketo 4-deoxy-epi-inositol dehydratase (DKDID), EC 3.7.1
   H2O + D-2,3-Diketo 4-deoxy-epi-inositol → H + 2-Deoxy-5-keto-D-gluconic acid  (cytoplasm)

141. 2-Deoxy-5-Keto-D-gluconate kinase (D5KGK), EC 2.7.1.92
   2-Deoxy-5-keto-D-gluconic acid + ATP → ADP + 2-Deoxy-5-keto-D-gluconic acid 6-phosphate + H  (cytoplasm)
   Genes: STM4420

142. 2-Deoxy-5-keto-D-gluconate 6-phosphate aldolase (D5KGPA), EC 4.1.2.29
   2-Deoxy-5-keto-D-gluconic acid 6-phosphate → Dihydroxyacetone-phosphate + Malonate semialdehyde  (cytoplasm)

143. Hexadecanoate transport via proton symport (HDCAt2pp)
   Hexadecanoate-n-C160 [periplasm] + H [periplasm] → Hexadecanoate-n-C160 [cytoplasm] + H [cytoplasm]
   Genes: fadL

144. Octadecanoate transport via proton symport (OCDCAt2pp)
   H [periplasm] + octadecanoate-n-C180 [periplasm] → octadecanoate-n-C180 [cytoplasm] + H [cytoplasm]
   Genes: vacJ

145. Octadecenoate transport via proton symport (OCDCEAt2pp)
   H [periplasm] + octadecenoate-n-C181 [periplasm] → H [cytoplasm] + octadecenoate-n-C181 [cytoplasm]
   Genes: vacJ

146. Tetradecanoate transport via proton symport (TTDCAt2pp)
   H [periplasm] + tetradecanoate-n-C140 [periplasm] → tetradecanoate-n-C140 [cytoplasm] + H [cytoplasm]
   Genes: yfdC

147. Dodecanoate transport via proton symport (DDCAt2pp)
   Dodecanoate-n-C120 [periplasm] + H [periplasm] → Dodecanoate-n-C120 [cytoplasm] + H [cytoplasm]
   Genes: yfdC

148. dxyl_e Boundary Reaction (EX_dxyl_e)
   1-deoxy-D-xylulose → dxyl_e  (extracellular)

149. guln__L_e Boundary Reaction (EX_guln__L_e)
   L-gulonate → guln L e  (extracellular)

150. 4hthr_e Boundary Reaction (EX_4hthr_e)
   4-Hydroxy-L-threonine → 4hthr_e  (extracellular)

151. tton_e Boundary Reaction (EX_tton_e)
   Trithionate → tton_e  (extracellular)

Genes: cysM, btuE, hpaG, STM4433, STM4425, STM4421, celF, STM4420, hpaI, STM2289, STM4424, ptpS, nadR, oafA, rfbV, rfbU, rfbN, rfbP, citB, STM0691, proP, celC, celA, celB, ptsH, ptsI, pnuC, wzxE, citA, ttrA, ttrC, ttrB, brnQ, pmrF, rluD, fldA, nifJ, fldB, cobT, cobB, rfaL, rfc, wzzB, fepE, phoE, ompF, ompN, ompC, tdcC, thrB, STM3927, iroE, cirA, fepA, iroN, tonB, exbB, exbD, iroD, fes, fepB, fepC, fepD, fepG, tolC, iroB, ubiB, ybiS, ycfS, ynhG, lspA, lgt, hpaH, dgoA, hutH, bglA, solA, fhuB, fhuC, fhuD, lnt, lpp, fadL, vacJ, yfdC